# Other glycan degradation - Streptococcus pneumoniae D39 (virulent serotype 2)
KEGG pathway spd00511
Organism: Streptococcus pneumoniae D39 (virulent serotype 2) (Prokaryotes > Bacteria > Bacilli > Streptococcus)
Derived from the reference map by orthology, which does not show that the pathway is active here.
Class: Metabolism > Glycan biosynthesis and metabolism

Genes:
* nanB (SPD_1499): sialidase B precursor [K01186; EC 3.2.1.18]
* nanA (SPD_1504): sialidase A precursor [K01186; EC 3.2.1.18]
* bgaA (SPD_0562): beta-galactosidase precursor, putative [K01190; EC 3.2.1.23]
* strH (SPD_0063): beta-N-acetylhexosaminidase [K12373; EC 3.2.1.52]
* SPD_1969: glycosyl hydrolase-related protein [K12373; EC 3.2.1.52]
* SPD_1971: glycosyl hydrolase-related protein [K01191; EC 3.2.1.24]
* lytB (SPD_0853): endo-beta-N-acetylglucosaminidase precursor, putative [K23989; EC 3.2.1.96]
* SPD_1974: hypothetical protein [K01206; EC 3.2.1.51]
* SPD_1467: hypothetical protein [K15923; EC 3.2.1.51]
* SPD_1988: hypothetical protein [K15923; EC 3.2.1.51]
